AGORA2 Salmonella enterica subsp enterica serovar Agona str 14 E 05: Biotin metabolism
Organism: Salmonella enterica subsp enterica serovar Agona str 14 E 05
19 reactions and 13 genes.

reaction | equation | compartment | EC | gene rule | PMID
8-amino-7-oxononanoate synthase | L-alanine + proton + Pimeloyl-CoA <-> 8-Amino-7-oxononanoate + Carbon dioxide + Coenzyme A | cytosol | 2.3.1.47 | - | -
adenosylmethionine-8-amino-7-oxononanoate transaminase | 8-Amino-7-oxononanoate + S-Adenosyl-L-methionine <-> S-Adenosyl-4-methylthio-2-oxobutanoate + 7,8-Diaminononanoate | cytosol | 2.6.1.62 | 1265659.3.4372.peg | -
dethiobiotin synthase | ATP + Carbon dioxide + 7,8-Diaminononanoate -> ADP + Dethiobiotin + 3 proton + hydrogenphosphate | cytosol | 6.3.3.3 | 1265659.3.4368.peg or 1265659.3.981.peg | -
Biotin synthase | S-Adenosyl-L-methionine + Dethiobiotin + Sulfur -> Biotin + 5-Deoxyadenosine + proton + L-methionine | cytosol | 2.8.1.6 | 1265659.3.4371.peg | -
Biotin-amide amidohydrolase | Biotin amide + Water <-> Biotin + Ammonium | cytosol | - | WP_000789870.1 or SA14_RS25205 | -
Biotin sulfoxide reductase | d-biotin d-sulfoxide + proton + Nicotinamide adenine dinucleotide - reduced -> Biotin + Water + Nicotinamide adenine dinucleotide | cytosol | 1.-.-.- | SA14_RS13065 or WP_000148467.1 | -
Biotin sulfoxide reductase | d-biotin d-sulfoxide + proton + Nicotinamide adenine dinucleotide phosphate - reduced -> Biotin + Water + Nicotinamide adenine dinucleotide phosphate | cytosol | 1.-.-.- | SA14_RS13065 or WP_000148467.1 | -
biotin-carboxyl-carrier-protein:carbon-dioxide ligase (ADP-forming) | Holocarboxylase (biotin covalent bound to Lys residue of apoC) + ATP + Bicarbonate -> ADP + Carboxybiotin-carboxyl-carrier protein + proton + hydrogenphosphate | cytosol | - | (SA14_RS18515 and unknown gene and SA14_RS18510 and SA14_RS24455) or WP_000815602.1 | -
Biotinidase (Biotin) | Biocytin + Water -> Biotin + L-lysine | cytosol | 3.5.1.12 | WP_000789870.1 or SA14_RS25205 | -
Malonyl-CoA methyltransferase BioC | S-Adenosyl-L-methionine + Malonyl-CoA -> S-Adenosyl-L-homocysteine + Malonyl-CoA methyl ester | cytosol | 2.1.1.197 | - | -
Malonyl-CoA condensation catalyzed by FabH | proton + Malonyl-[acyl-carrier protein] + Malonyl-CoA methyl ester -> 3-ketoglutaryl-ACP methyl ester + Carbon dioxide + Coenzyme A | cytosol | - | - | -
3-ketoacyl-ACP-reductase (FabG) | 3-ketoglutaryl-ACP methyl ester + proton + Nicotinamide adenine dinucleotide phosphate - reduced -> 3-hydroxyglutaryl-ACP methyl ester + Nicotinamide adenine dinucleotide phosphate | cytosol | - | - | -
3-hydroxyacyl-ACP-dehydratase (FabZ) | 3-hydroxyglutaryl-ACP methyl ester -> Enoylglutaryl-ACP methyl ester + Water | cytosol | - | - | -
Enoyl-ACP-reductase (FabI) | Enoylglutaryl-ACP methyl ester + proton + Nicotinamide adenine dinucleotide phosphate - reduced -> Glutaryl-ACP methyl ester + Nicotinamide adenine dinucleotide phosphate | cytosol | - | - | -
Glutaryl-ACP condensation catalyzed by FabB or FabF | Glutaryl-ACP methyl ester + proton + Malonyl-[acyl-carrier protein] -> 3-ketopimeloyl-ACP methyl ester + acyl carrier protein + Carbon dioxide | cytosol | - | - | -
3-ketoacyl-ACP-reductase (FabG) | 3-ketopimeloyl-ACP methyl ester + proton + Nicotinamide adenine dinucleotide phosphate - reduced -> 3-hydroxypimeloyl-ACP methyl ester + Nicotinamide adenine dinucleotide phosphate | cytosol | - | - | -
3-hydroxyacyl-ACP-dehydratase (FabZ) | 3-hydroxypimeloyl-ACP methyl ester -> Enoylpimeloyl-ACP methyl ester + Water | cytosol | - | - | -
Enoyl-ACP-reductase (FabI) | Enoylpimeloyl-ACP methyl ester + proton + Nicotinamide adenine dinucleotide phosphate - reduced -> Nicotinamide adenine dinucleotide phosphate + Pimeloyl-ACP methyl ester | cytosol | - | - | -
Cleavage of ester from pimeloyl-ACP methyl ester (BioH) | Water + Pimeloyl-ACP methyl ester -> proton + methanol + Pimeloyl-ACP | cytosol | 3.1.1.85 | 1265659.3.1511_4.peg | -